Lysine degradation in Acetohalobium arabaticum DSM 5501
Subsystem of KBase model GCF_000144695.1, a genome-scale metabolic model of Acetohalobium arabaticum DSM 5501. It holds 3 reactions and 2 genes.
The model file names no subsystems; reactions are grouped by the subsystem or pathway that their identifiers have in BiGG, VMH, KEGG or MetaCyc, so a group may be only a fragment of its pathway.

reaction | equation | compartment | EC | gene rule | PMID
rxn02916_c0: 6-Amino-2-oxohexanoate cyclation | 2-Oxo-6-aminocaproate -> H2O + H+ + delta1-Piperideine-2-carboxylate | cytosol | - | - | -
rxn00321_c0: L-Lysine 2,3-aminomutase | L-Lysine <-> L-beta-Lysine | cytosol | 5.4.3.2 | acear_RS06615 | -
rxn00994_c0: Butanoyl-CoA:acetoacetate CoA-transferase | Butyryl-CoA + Acetoacetate <-> Butyrate + Acetoacetyl-CoA | cytosol | 2.8.3.9 | acear_RS09440 | -

Genes: acear_RS06615, acear_RS09440